One subsystem of The Consensus Genome-Scale Metabolic Model of Yeast (hongzhonglu/digital_cell_course), a genome-scale metabolic model of Saccharomyces cerevisiae S288C: 30 reactions and 9 genes.

1. 4PP-IP5 depyrophosphorylation to IP6, EC 2.7.4.21, 2.7.4.24, 3.6.1.52, 3.6.1.60
   4-diphospho-1D-myo-inositol pentakisphosphate + H2O → H+ + myo-inositol hexakisphosphate + phosphate  (cytoplasm)
   Genes: VIP1 [YLR410W] or DDP1 [YOR163W]
   Evidence: PMID 17412958
   KEGG R05779; MetaNetX MNXR103044
   Note: model.S(601,56) curated (PR #222) | rxnDirection curated (PR #227)

2. 5-diphosphoinositol-1,2,3,4,6-pentakisphosphate diphosphohydrolase, EC 3.6.1.52, 3.6.1.60
   5-diphospho-1D-myo-inositol pentakisphosphate + H2O → H+ + myo-inositol hexakisphosphate + phosphate  (cytoplasm)
   Genes: DDP1 [YOR163W]
   Evidence: PMID 10419486
   KEGG R05779; MetaNetX MNXR103044
   Note: model.S(601,65) curated (PR #222)

3. 6PP-IP5 depyrophosphorylation to IP6, EC 2.7.4.21, 2.7.4.24, 3.6.1.52, 3.6.1.60
   6-diphospho-1D-myo-inositol pentakisphosphate + H2O → H+ + myo-inositol hexakisphosphate + phosphate  (cytoplasm)
   Genes: VIP1 [YLR410W] or DDP1 [YOR163W]
   Evidence: PMID 17412958
   KEGG R05779; MetaNetX MNXR103044
   Note: model.S(601,75) curated (PR #222) | rxnDirection curated (PR #227)

4. diphosphoinositol-1,3,4,6-tetrakisphosphate diphosphohydrolase, EC 3.6.1.52, 3.6.1.60
   5,6-bis(diphospho)-1D-myo-inositol tetrakisphosphate + 3 H2O → 3 H+ + myo-inositol 1,3,4,5,6-pentakisphosphate + 3 phosphate  (cytoplasm)
   Genes: DDP1 [YOR163W]
   Evidence: PMID 10419486
   Note: model.S(601,314) curated (PR #222)

5. myo-inositol-1-phosphate synthase, EC 5.5.1.4
   D-glucose 6-phosphate → 1D-myo-inositol 1-phosphate  (cytoplasm)
   Genes: INO1 [YJL153C]
   MetaNetX MNXR101571

6. myo-inositol 1-phosphatase, EC 3.1.3.25
   1D-myo-inositol 1-phosphate + H2O → myo-inositol + phosphate  (cytoplasm)
   Genes: INM2 [YDR287W] or INM1 [YHR046C]
   Evidence: PMID 10844654
   KEGG R01185; MetaNetX MNXR101570

7. PI synthase (1-16:0, 2-16:1), ER membrane, EC 2.7.8.11
   CDP-diacylglycerol (1-16:0, 2-16:1) + myo-inositol → 2 H+ + CMP + 1-phosphatidyl-1D-myo-inositol (1-16:0, 2-16:1)  (endoplasmic reticulum membrane)
   Genes: PIS1 [YPR113W]
   Evidence: PMID 22345606
   Note: model.S(1281,1146) curated (PR #222)

8. PI synthase (1-16:1, 2-16:1), ER membrane, EC 2.7.8.11
   CDP-diacylglycerol (1-16:1, 2-16:1) + myo-inositol → 2 H+ + CMP + 1-phosphatidyl-1D-myo-inositol (1-16:1, 2-16:1)  (endoplasmic reticulum membrane)
   Genes: PIS1 [YPR113W]
   Evidence: PMID 22345606
   Note: model.S(1281,1147) curated (PR #222)

9. PI synthase (1-18:0, 2-16:1), ER membrane, EC 2.7.8.11
   CDP-diacylglycerol (1-18:0, 2-16:1) + myo-inositol → 2 H+ + CMP + 1-phosphatidyl-1D-myo-inositol (1-18:0, 2-16:1)  (endoplasmic reticulum membrane)
   Genes: PIS1 [YPR113W]
   Evidence: PMID 22345606
   Note: model.S(1281,1148) curated (PR #222)

10. PI synthase (1-18:1, 2-16:1), ER membrane, EC 2.7.8.11
   CDP-diacylglycerol (1-18:1, 2-16:1) + myo-inositol → 2 H+ + CMP + 1-phosphatidyl-1D-myo-inositol (1-18:1, 2-16:1)  (endoplasmic reticulum membrane)
   Genes: PIS1 [YPR113W]
   Evidence: PMID 22345606
   Note: model.S(1281,1149) curated (PR #222)

11. PI synthase (1-16:0, 2-18:1), ER membrane, EC 2.7.8.11
   CDP-diacylglycerol (1-16:0, 2-18:1) + myo-inositol → 2 H+ + CMP + 1-phosphatidyl-1D-myo-inositol (1-16:0, 2-18:1)  (endoplasmic reticulum membrane)
   Genes: PIS1 [YPR113W]
   Evidence: PMID 22345606
   Note: model.S(1281,1150) curated (PR #222)

12. PI synthase (1-16:1, 2-18:1), ER membrane, EC 2.7.8.11
   CDP-diacylglycerol (1-16:1, 2-18:1) + myo-inositol → 2 H+ + CMP + 1-phosphatidyl-1D-myo-inositol (1-16:1, 2-18:1)  (endoplasmic reticulum membrane)
   Genes: PIS1 [YPR113W]
   Evidence: PMID 22345606
   Note: model.S(1281,1151) curated (PR #222)

13. PI synthase (1-18:0, 2-18:1), ER membrane, EC 2.7.8.11
   CDP-diacylglycerol (1-18:0, 2-18:1) + myo-inositol → 2 H+ + CMP + 1-phosphatidyl-1D-myo-inositol (1-18:0, 2-18:1)  (endoplasmic reticulum membrane)
   Genes: PIS1 [YPR113W]
   Evidence: PMID 22345606
   Note: model.S(1281,1152) curated (PR #222)

14. PI synthase (1-18:1, 2-18:1), ER membrane, EC 2.7.8.11
   CDP-diacylglycerol (1-18:1, 2-18:1) + myo-inositol → 2 H+ + CMP + 1-phosphatidyl-1D-myo-inositol (1-18:1, 2-18:1)  (endoplasmic reticulum membrane)
   Genes: PIS1 [YPR113W]
   Evidence: PMID 22345606
   Note: model.S(1281,1153) curated (PR #222)

15. phosphatidylinositol 4-kinase (1-16:0, 2-16:1), cell envelope, EC 2.7.1.67
   H+ + ATP + 1-phosphatidyl-1D-myo-inositol (1-16:0, 2-16:1) → ADP + 1-phosphatidyl-1D-myo-inositol 4-phosphate (1-16:0, 2-16:1)  (cell envelope)
   Genes: LSB6 [YJL100W] or STT4 [YLR305C]
   Evidence: PMID 22345606
   Note: model.S(600,1504) curated (PR #222)

16. phosphatidylinositol 4-kinase (1-16:1, 2-16:1), cell envelope, EC 2.7.1.67
   H+ + ATP + 1-phosphatidyl-1D-myo-inositol (1-16:1, 2-16:1) → ADP + 1-phosphatidyl-1D-myo-inositol 4-phosphate (1-16:1, 2-16:1)  (cell envelope)
   Genes: LSB6 [YJL100W] or STT4 [YLR305C]
   Evidence: PMID 22345606
   Note: model.S(600,1505) curated (PR #222)

17. phosphatidylinositol 4-kinase (1-18:0, 2-16:1), cell envelope, EC 2.7.1.67
   H+ + ATP + 1-phosphatidyl-1D-myo-inositol (1-18:0, 2-16:1) → ADP + 1-phosphatidyl-1D-myo-inositol 4-phosphate (1-18:0, 2-16:1)  (cell envelope)
   Genes: LSB6 [YJL100W] or STT4 [YLR305C]
   Evidence: PMID 22345606
   Note: model.S(600,1506) curated (PR #222)

18. phosphatidylinositol 4-kinase (1-18:1, 2-16:1), cell envelope, EC 2.7.1.67
   H+ + ATP + 1-phosphatidyl-1D-myo-inositol (1-18:1, 2-16:1) → ADP + 1-phosphatidyl-1D-myo-inositol 4-phosphate (1-18:1, 2-16:1)  (cell envelope)
   Genes: LSB6 [YJL100W] or STT4 [YLR305C]
   Evidence: PMID 22345606
   Note: model.S(600,1507) curated (PR #222)

19. phosphatidylinositol 4-kinase (1-16:0, 2-18:1), cell envelope, EC 2.7.1.67
   H+ + ATP + 1-phosphatidyl-1D-myo-inositol (1-16:0, 2-18:1) → ADP + 1-phosphatidyl-1D-myo-inositol 4-phosphate (1-16:0, 2-18:1)  (cell envelope)
   Genes: LSB6 [YJL100W] or STT4 [YLR305C]
   Evidence: PMID 22345606
   Note: model.S(600,1508) curated (PR #222)

20. phosphatidylinositol 4-kinase (1-16:1, 2-18:1), cell envelope, EC 2.7.1.67
   H+ + ATP + 1-phosphatidyl-1D-myo-inositol (1-16:1, 2-18:1) → ADP + 1-phosphatidyl-1D-myo-inositol 4-phosphate (1-16:1, 2-18:1)  (cell envelope)
   Genes: LSB6 [YJL100W] or STT4 [YLR305C]
   Evidence: PMID 22345606
   Note: model.S(600,1509) curated (PR #222)

21. phosphatidylinositol 4-kinase (1-18:0, 2-18:1), cell envelope, EC 2.7.1.67
   H+ + ATP + 1-phosphatidyl-1D-myo-inositol (1-18:0, 2-18:1) → ADP + 1-phosphatidyl-1D-myo-inositol 4-phosphate (1-18:0, 2-18:1)  (cell envelope)
   Genes: LSB6 [YJL100W] or STT4 [YLR305C]
   Evidence: PMID 22345606
   Note: model.S(600,1510) curated (PR #222)

22. phosphatidylinositol 4-kinase (1-18:1, 2-18:1), cell envelope, EC 2.7.1.67
   H+ + ATP + 1-phosphatidyl-1D-myo-inositol (1-18:1, 2-18:1) → ADP + 1-phosphatidyl-1D-myo-inositol 4-phosphate (1-18:1, 2-18:1)  (cell envelope)
   Genes: LSB6 [YJL100W] or STT4 [YLR305C]
   Evidence: PMID 22345606
   Note: model.S(600,1511) curated (PR #222)

23. PI 3-P 5-kinase (1-16:0, 2-16:1), vacuolar membrane, EC 2.7.1.150
   H+ + ATP + 1-phosphatidyl-1D-myo-inositol 3-phosphate (1-16:0, 2-16:1) → ADP + 1-phosphatidyl-1D-myo-inositol 3,5-bisphosphate (1-16:0, 2-16:1)  (vacuolar membrane)
   Genes: FAB1 [YFR019W]
   Evidence: PMID 22345606
   Note: model.S(1658,1560) curated (PR #222)

24. PI 3-P 5-kinase (1-16:1, 2-16:1), vacuolar membrane, EC 2.7.1.150
   H+ + ATP + 1-phosphatidyl-1D-myo-inositol 3-phosphate (1-16:1, 2-16:1) → ADP + 1-phosphatidyl-1D-myo-inositol 3,5-bisphosphate (1-16:1, 2-16:1)  (vacuolar membrane)
   Genes: FAB1 [YFR019W]
   Evidence: PMID 22345606
   Note: model.S(1658,1561) curated (PR #222)

25. PI 3-P 5-kinase (1-18:0, 2-16:1), vacuolar membrane, EC 2.7.1.150
   H+ + ATP + 1-phosphatidyl-1D-myo-inositol 3-phosphate (1-18:0, 2-16:1) → ADP + 1-phosphatidyl-1D-myo-inositol 3,5-bisphosphate (1-18:0, 2-16:1)  (vacuolar membrane)
   Genes: FAB1 [YFR019W]
   Evidence: PMID 22345606
   Note: model.S(1658,1562) curated (PR #222)

26. PI 3-P 5-kinase (1-18:1, 2-16:1), vacuolar membrane, EC 2.7.1.150
   H+ + ATP + 1-phosphatidyl-1D-myo-inositol 3-phosphate (1-18:1, 2-16:1) → ADP + 1-phosphatidyl-1D-myo-inositol 3,5-bisphosphate (1-18:1, 2-16:1)  (vacuolar membrane)
   Genes: FAB1 [YFR019W]
   Evidence: PMID 22345606
   Note: model.S(1658,1563) curated (PR #222)

27. PI 3-P 5-kinase (1-16:0, 2-18:1), vacuolar membrane, EC 2.7.1.150
   H+ + ATP + 1-phosphatidyl-1D-myo-inositol 3-phosphate (1-16:0, 2-18:1) → ADP + 1-phosphatidyl-1D-myo-inositol 3,5-bisphosphate (1-16:0, 2-18:1)  (vacuolar membrane)
   Genes: FAB1 [YFR019W]
   Evidence: PMID 22345606
   Note: model.S(1658,1564) curated (PR #222)

28. PI 3-P 5-kinase (1-16:1, 2-18:1), vacuolar membrane, EC 2.7.1.150
   H+ + ATP + 1-phosphatidyl-1D-myo-inositol 3-phosphate (1-16:1, 2-18:1) → ADP + 1-phosphatidyl-1D-myo-inositol 3,5-bisphosphate (1-16:1, 2-18:1)  (vacuolar membrane)
   Genes: FAB1 [YFR019W]
   Evidence: PMID 22345606
   Note: model.S(1658,1565) curated (PR #222)

29. PI 3-P 5-kinase (1-18:0, 2-18:1), vacuolar membrane, EC 2.7.1.150
   H+ + ATP + 1-phosphatidyl-1D-myo-inositol 3-phosphate (1-18:0, 2-18:1) → ADP + 1-phosphatidyl-1D-myo-inositol 3,5-bisphosphate (1-18:0, 2-18:1)  (vacuolar membrane)
   Genes: FAB1 [YFR019W]
   Evidence: PMID 22345606
   Note: model.S(1658,1566) curated (PR #222)

30. PI 3-P 5-kinase (1-18:1, 2-18:1), vacuolar membrane, EC 2.7.1.150
   H+ + ATP + 1-phosphatidyl-1D-myo-inositol 3-phosphate (1-18:1, 2-18:1) → ADP + 1-phosphatidyl-1D-myo-inositol 3,5-bisphosphate (1-18:1, 2-18:1)  (vacuolar membrane)
   Genes: FAB1 [YFR019W]
   Evidence: PMID 22345606
   Note: model.S(1658,1567) curated (PR #222)

Genes: VIP1, DDP1, INM2, INM1, INO1, PIS1, LSB6, STT4, FAB1

Subsystem: Inositol phosphate metabolism